bin_31_metaspades (gzampieri/coco_paper): Arginine and proline metabolism
Organism: an organism or community that the file does not name
28 reactions and 22 genes.
The model file names no subsystems; reactions are grouped by the subsystem or pathway that their identifiers have in BiGG, VMH, KEGG or MetaCyc, so a group may be only a fragment of its pathway.

- S-Adenosyl-L-methionine + H+ -> S-Adenosylmethioninamine + CO2 in the cytosol. Adenosylmethionine decarboxylase (EC 4.1.1.50), encoded by bin_31_metaspades__4_25.
- S-Adenosylmethioninamine + Putrescine -> 5-Methylthioadenosine + H+ + Spermidine in the cytosol. Spermidine synthase (EC 2.5.1.16), encoded by bin_31_metaspades__5_26.
- 5-Methylthioadenosine + Phosphate -> Adenine + 5-Methylthio-5-deoxy-D-ribose 1-phosphate in the cytosol. 5  methylthioadenosine phosphorylase (EC 2.4.2.28), encoded by bin_31_metaspades__23_19.
- 5-Methylthio-5-deoxy-D-ribose 1-phosphate <-> 5-Methylthio-5-deoxy-D-ribulose 1-phosphate in the cytosol. 5-methylthioribose-1-phosphate isomerase (EC 5.3.1.23), encoded by bin_31_metaspades__23_20.
- 5-Methylthio-5-deoxy-D-ribulose 1-phosphate -> H2O + 2,3-diketo-5-methylthio-1-phosphopentane in the cytosol. 5-Methylthio-5-deoxy-D-ribulose 1-phosphate dehydratase (EC 4.2.1.109), no gene assigned.
- H2O + O2 + 2,3-diketo-5-methylthio-1-phosphopentane -> Formate + 2 H+ + Phosphate + 2-keto-4-methylthiobutyrate in the cytosol. 2,3-diketo-5-methylthio-1-phosphopentane degradation reaction, no gene assigned.
- L-Glutamate + 2-keto-4-methylthiobutyrate -> 2-Oxoglutarate + L-Methionine in the cytosol. 2-keto-4-methylthiobutyrate transamination (EC 2.6.1.5, 2.6.1.57), encoded by bin_31_metaspades__19_5.
- 4-Aminobutanoate + 2-Oxoglutarate -> L-Glutamate + Succinic semialdehyde in the cytosol. 4-aminobutyrate transaminase (EC 2.6.1.19), encoded by bin_31_metaspades__71_6.
- Acetyl-CoA + L-Glutamate -> N-Acetyl-L-glutamate + CoA + H+ in the cytosol. N-acetylglutamate synthase (EC 2.3.1.1), encoded by bin_31_metaspades__21_6.
- N-Acetyl-L-glutamate + ATP -> N-Acetyl-L-glutamyl 5-phosphate + ADP in the cytosol. Acetylglutamate kinase (EC 2.7.2.8), encoded by bin_31_metaspades__21_7.
- N-Acetyl-L-glutamate 5-semialdehyde + NADP+ + Phosphate <-> N-Acetyl-L-glutamyl 5-phosphate + H+ + NADPH in the cytosol. N-acetyl-g-glutamyl-phosphate reductase (EC 1.2.1.38), encoded by bin_31_metaspades__21_5.
- N2-Acetyl-L-ornithine + 2-Oxoglutarate <-> N-Acetyl-L-glutamate 5-semialdehyde + L-Glutamate in the cytosol. Acetylornithine transaminase (EC 2.6.1.11), encoded by bin_31_metaspades__21_8.
- N-Acetyl-L-glutamate 5-semialdehyde + H2O -> Acetate + L-Glutamate 5-semialdehyde in the cytosol. N-acetylornithine deacetylase, no gene assigned.
- L-Glutamate 5-semialdehyde -> 1-Pyrroline-5-carboxylate + H+ + H2O in the cytosol. L-glutamate 5-semialdehyde dehydratase (spontaneous), spontaneous (no gene).
- 1-Pyrroline-5-carboxylate + 2 H+ + NADPH -> NADP+ + L-Proline in the cytosol. Pyrroline-5-carboxylate reductase (EC 1.5.1.2), encoded by bin_31_metaspades__1_78.
- 1-Pyrroline-5-carboxylate + 2 H+ + NADH -> NAD+ + L-Proline in the cytosol. Pyrroline-5-carboxylate reductase(nadh) (EC 1.5.99.8), encoded by bin_31_metaspades__1_78.
- ATP + L-Glutamate -> ADP + L-Glutamate 5-phosphate in the cytosol. Glutamate 5-kinase (EC 2.7.2.11), encoded by bin_31_metaspades__6_43.
- L-Glutamate 5-phosphate + H+ + NADPH -> L-Glutamate 5-semialdehyde + NADP+ + Phosphate in the cytosol. Glutamate-5-semialdehyde dehydrogenase (EC 1.2.1.41), encoded by bin_31_metaspades__6_42.
- 2-Oxoglutarate + Ornithine -> L-Glutamate + L-Glutamate 5-semialdehyde in the cytosol. Ornithine transaminase (EC 2.6.1.13), encoded by bin_31_metaspades__93_5.
- 2-Oxoglutarate + Putrescine -> 4-Aminobutanal + L-Glutamate in the cytosol. Putrescine Transaminase (EC 2.6.1.82), encoded by bin_31_metaspades__71_6 or bin_31_metaspades__93_5.
- 3 H2O + 2,3-diketo-5-methylthio-1-phosphopentane -> Formate + 6 H+ + Phosphate + 2-keto-4-methylthiobutyrate in the cytosol. 2 3 diketo 5 methylthio 1 phosphopentane degradation reaction, no gene assigned.
- 2 ATP + L-Glutamine + H2O + Bicarbonate -> 2 ADP + Carbamoyl phosphate + L-Glutamate + 2 H+ + Phosphate in the cytosol. Carbamoyl-phosphate synthase (glutamine-hydrolysing) (EC 6.3.5.5), encoded by bin_31_metaspades__21_10 and bin_31_metaspades__21_9.
- Carbamoyl phosphate + Ornithine <-> L-Citrulline + H+ + Phosphate in the cytosol. Ornithine carbamoyltransferase (EC 2.1.3.3), encoded by bin_31_metaspades__21_11.
- L-Aspartate + ATP + L-Citrulline -> AMP + N(omega)-(L-Arginino)succinate + H+ + Diphosphate in the cytosol. Argininosuccinate synthase (EC 6.3.4.5), encoded by bin_31_metaspades__21_12.
- N(omega)-(L-Arginino)succinate <-> L-Arginine + Fumarate in the cytosol. Argininosuccinate lyase (EC 4.3.2.1), encoded by bin_31_metaspades__21_13.
- L-Arginine + H+ -> Agmatine + CO2 in the cytosol. Arginine decarboxylase (EC 4.1.1.19), encoded by bin_31_metaspades__27_16 or bin_31_metaspades__5_25.
- Agmatine + H2O -> Putrescine + Urea in the cytosol. Agmatinase (EC 3.5.3.11), encoded by bin_31_metaspades__5_27.
- H+ + Ornithine -> CO2 + Putrescine in the cytosol. Ornithine Decarboxylase (EC 4.1.1.17), encoded by bin_31_metaspades__27_16.

Genes: bin_31_metaspades__71_6, bin_31_metaspades__21_7, bin_31_metaspades__21_6, bin_31_metaspades__21_8, bin_31_metaspades__4_25, bin_31_metaspades__5_27, bin_31_metaspades__21_5, bin_31_metaspades__27_16, bin_31_metaspades__5_25, bin_31_metaspades__21_13, bin_31_metaspades__21_12, bin_31_metaspades__21_10, bin_31_metaspades__21_9, bin_31_metaspades__6_42, bin_31_metaspades__6_43, bin_31_metaspades__23_19, bin_31_metaspades__23_20, bin_31_metaspades__21_11, bin_31_metaspades__93_5, bin_31_metaspades__1_78, bin_31_metaspades__5_26, bin_31_metaspades__19_5